Flavonoid, isoflavonoid, and polyphenol metabolism in Streptococcus agalactiae GB00911
Subsystem of AGORA2 Streptococcus agalactiae GB00911, a genome-scale metabolic model of Streptococcus agalactiae GB00911, version 2.01. It holds 16 reactions and 12 genes.

- S-Adenosyl-L-methionine + zymosterol <-> S-Adenosyl-L-homocysteine + Fecosterol + H+ in the cytosol. S-Adenosyl-L-methionine:zymosterol C-methyltransferase, encoded by SAG0356_RS120155 or QOR44_RS06450 [WP_000158595.1].
- S-Adenosyl-L-methionine + Cycloartenol <-> 24-Methylenecycloartanol + S-Adenosyl-L-homocysteine + H+ in the cytosol. S-Adenosyl-L-methionine: Cycloartenol Methyltransferase, encoded by QOR44_RS06450 [WP_000158595.1] or SAG0356_RS120155.
- S-Adenosyl-L-methionine + Apigenin <-> Acacetin + S-Adenosyl-L-homocysteine + H+ in the cytosol. S-Adenosyl-L-methionine:5,7,4-trihydroxyflavone 4-O-methyltransferase, encoded by SAG0356_RS111960 or WP_000244918.1.
- Caffeoyl-CoA + Pelargonidin 3,5-di-beta-D-glucoside <-> CoA + H+ + Pelargonidin 3-glucoside 5-caffeoylglucoside in the cytosol. hydroxycinnamoyl-CoA:anthocyanidin 3,5-diglucoside 5-O-glucoside-6-O-hydroxycinnamoyltransferase, encoded by SAG0356_RS117565.
- Caffeoyl-CoA + Delphinidin 3,5-diglucoside <-> CoA + Delphinidin 3-glucoside 5-caffoyl-glucoside + H+ in the cytosol. hydroxycinnamoyl-CoA:anthocyanidin 3,5-diglucoside 5-O-glucoside-6-O-hydroxycinnamoyltransferase, encoded by SAG0356_RS117565.
- 4-coumaroyl-CoA(4-) + Pelargonidin 3,5-di-beta-D-glucoside <-> Pelargonidin 3-O-beta-D-glucoside 5-O-(6-coumaroyl-beta-D-glucoside) + CoA in the cytosol. hydroxycinnamoyl-CoA:anthocyanidin 3,5-diglucoside 5-O-glucoside-6-O-hydroxycinnamoyltransferase, encoded by SAG0356_RS117565.
- 4-coumaroyl-CoA(4-) + Delphinidin 3,5-diglucoside <-> Delphinidin 3-O-beta-D-glucoside 5-O-(6-coumaroyl-beta-D-glucoside) + CoA in the cytosol. hydroxycinnamoyl-CoA:anthocyanidin 3,5-diglucoside 5-O-glucoside-6-O-hydroxycinnamoyltransferase, encoded by SAG0356_RS117565.
- Caffeoyl-CoA + Cyanin <-> Cyanidin 3-glucoside 5-caffeoylglucoside + CoA + H+ in the cytosol. hydroxycinnamoyl-CoA:anthocyanidin 3,5-diglucoside 5-O-glucoside-6-O-hydroxycinnamoyltransferase, encoded by SAG0356_RS117565.
- 4-coumaroyl-CoA(4-) + Cyanin <-> Cyanidin 3-O-beta-D-glucoside 5-O-(6-coumaroyl-beta-D-glucoside) + CoA in the cytosol. hydroxycinnamoyl-CoA:anthocyanidin 3,5-diglucoside 5-O-glucoside-6-O-hydroxycinnamoyltransferase, encoded by SAG0356_RS117565.
- NAD+ + (R)-Mandelate <-> Benzoylformate + H+ + NADH in the cytosol. (R)-mandelate:NAD+ 2-oxidoreductase, encoded by SAG0356_RS115325 or WP_000542446.1.
- H2O + NAD+ + (R)-(+)-Citronellal <-> Citronellate + 2 H+ + NADH in the cytosol. (R)-(+)-Citronellal:NAD+ Oxidoreductase, encoded by SAG0356_RS115325 or WP_000542446.1.
- H2O + NAD+ + (S)-3,7-Dimethyloct-6-enal <-> Citronellate + 2 H+ + NADH in the cytosol. (S)-(-)-Citronellal:NAD+ Oxidoreductase, encoded by WP_000542446.1 or SAG0356_RS115325.
- NADP+ + Thiomorpholine 3-carboxylate <-> 3,4-Dehydrothiomorpholine-3-carboxylate + H+ + NADPH in the cytosol. thiomorpholine-3-carboxylate:NADP+ 5,6-oxidoreductase, encoded by WP_000673647.1 or QOR44_RS05405 [WP_000766628.1].
- NAD+ + Thiomorpholine 3-carboxylate <-> 3,4-Dehydrothiomorpholine-3-carboxylate + H+ + NADH in the cytosol. thiomorpholine-3-carboxylate:NAD+ 5,6-oxidoreductase, encoded by QOR44_RS05405 [WP_000766628.1] or WP_000673647.1.
- Violaxanthin <-> Neoxanthin in the cytosol. violaxanthin-neoxanthin isomerase (epoxide-opening), encoded by SAG0356_RS118960 or WP_000049271.1 or WP_000675286.1.
- 9-cis-Neoxanthin <-> 9-cis-Violaxanthin in the cytosol. violaxanthin-neoxanthin isomerase (epoxide-opening), encoded by SAG0356_RS118960 or WP_000049271.1 or WP_000675286.1.

Genes: SAG0356_RS120155, QOR44_RS06450, SAG0356_RS117565, SAG0356_RS115325, WP_000542446.1, SAG0356_RS111960, WP_000244918.1, WP_000673647.1, QOR44_RS05405, SAG0356_RS118960, WP_000049271.1, WP_000675286.1